CL_bin_27_pep (JianfengLiu1/Biohydrogen_GEMs_iMeta): Murein Biosynthesis
Organism: an organism or community that the file does not name
11 reactions and 6 genes.
The model file names no subsystems; reactions are grouped by the subsystem or pathway that their identifiers have in BiGG, VMH, KEGG or MetaCyc, so a group may be only a fragment of its pathway.

- H2O + Two linked disacharide pentapeptide and tripeptide murein units (uncrosslinked, middle of chain) → D-Alanine + Two linked disacharide tetrapeptide and tripeptide murein units (uncrosslinked, middle of chain) in the periplasm. Murein D,D-carboxypeptidase (murein5p3p) (periplasm) (EC 3.4.16.4), encoded by CL_bin_27_GM000288. MetaNetX MNXR143209.
- 2 Undecaprenyl-diphospho-N-acetylmuramoyl-(N-acetylglucosamine)-L-ala-D-glu-meso-2,6-diaminopimeloyl-D-ala-D-ala [cytosol] → 2 H+ [cytosol] + Two linked disacharide pentapeptide murein units (uncrosslinked, middle of chain) [periplasm] + 2 Undecaprenyl diphosphate [cytosol]. Murein polymerizing transglycosylase, encoded by CL_bin_27_GM000649 or CL_bin_27_GM001244 or CL_bin_27_GM001254 or (CL_bin_27_GM000479 and CL_bin_27_GM001244). MetaNetX MNXR143249.
- Two linked disacharide pentapeptide murein units (uncrosslinked, middle of chain) → D-Alanine + Two disacharide linked murein units, pentapeptide crosslinked tetrapeptide (A2pm->D-ala) (middle of chain) in the periplasm. Murein crosslinking transpeptidase 1A:(A2pm->D-ala) (periplasm), encoded by CL_bin_27_GM000649 or CL_bin_27_GM001245. MetaNetX MNXR101426.
- H2O + Two disacharide linked murein units, pentapeptide crosslinked tetrapeptide (A2pm->D-ala) (middle of chain) → D-Alanine + Two disacharide linked murein units, tetrapeptide corsslinked tetrapeptide (A2pm->D-ala) (middle of chain) in the periplasm. Murein D,D-carboxypeptidase (murein5px4p) (periplasm) (EC 3.4.16.4), encoded by CL_bin_27_GM000288. MetaNetX MNXR143206.
- Two linked disacharide pentapeptide murein units (uncrosslinked, middle of chain) → D-Alanyl-D-alanine + Two disacharide linked murein units, pentapeptide corsslinked tripeptide (A2pm->A2pm) (middle of chain) in the periplasm. Murein crosslinking transpeptidase 1B:(A2pm->A2pm) (periplasm), encoded by CL_bin_27_GM001245. MetaNetX MNXR143204.
- H2O + Two disacharide linked murein units, pentapeptide corsslinked tripeptide (A2pm->A2pm) (middle of chain) → D-Alanyl-D-alanine + Two disacharide linked murein units, tripeptide crosslinked tripeptide (A2pm->A2pm) (middle of chain) in the periplasm. Murein L,D-carboxypeptidase (murein5px3p) (periplasm) (EC 3.4.17.13), no gene assigned. MetaNetX MNXR143241.
- H2O + Two linked disacharide pentapeptide murein units (uncrosslinked, middle of chain) → D-Alanine + Two linked disacharide pentapeptide and tetrapeptide murein units (uncrosslinked, middle of chain) in the periplasm. Murein D,D-carboxypeptidase (murein5p5p) (periplasm) (EC 3.4.16.4), encoded by CL_bin_27_GM000288. MetaNetX MNXR101431.
- H2O + Two linked disacharide pentapeptide and tetrapeptide murein units (uncrosslinked, middle of chain) → D-Alanine + Two linked disacharide tetrapeptide murein units (uncrosslinked, middle of chain) in the periplasm. Murein D,D-carboxypeptidase (murein5p4p) (periplasm) (EC 3.4.16.4), encoded by CL_bin_27_GM000288. MetaNetX MNXR143208.
- Two linked disacharide pentapeptide murein units (uncrosslinked, middle of chain) [periplasm] + Undecaprenyl-diphospho-N-acetylmuramoyl-(N-acetylglucosamine)-L-ala-D-glu-meso-2,6-diaminopimeloyl-D-ala-D-ala [cytosol] → H+ [cytosol] + Three linked disacharide pentapeptide murein units (uncrosslinked, middle of chain) [periplasm] + Undecaprenyl diphosphate [cytosol]. Murein polymerizing transglycosylase 2 (three linked units), encoded by CL_bin_27_GM001244 or (CL_bin_27_GM000479 and CL_bin_27_GM001244). MetaNetX MNXR143250.
- Three linked disacharide pentapeptide murein units (uncrosslinked, middle of chain) → 2 D-Alanine + Three disacharide linked murein units (pentapeptide crosslinked tetrapeptide (A2pm->D-ala) tetrapeptide corsslinked tetrapeptide (A2pm->D-ala)) (middle of chain) in the periplasm. Murein crosslinking transpeptidase 1A:(A2pm->D-ala) (periplasm), encoded by CL_bin_27_GM000649 or CL_bin_27_GM001245. MetaNetX MNXR143205.
- H2O + Three disacharide linked murein units (pentapeptide crosslinked tetrapeptide (A2pm->D-ala) tetrapeptide corsslinked tetrapeptide (A2pm->D-ala)) (middle of chain) → D-Alanine + Three disacharide linked murein units (tetrapeptide crosslinked tetrapeptide (A2pm->D-ala) & tetrapeptide corsslinked tetrapeptide (A2pm->D-ala)) (middle of chain) in the periplasm. Murein D,D-carboxypeptidase (murein5px4px4p) (periplasm) (EC 3.4.16.4), encoded by CL_bin_27_GM000288. MetaNetX MNXR143207.

Genes: CL_bin_27_GM000649, CL_bin_27_GM001245, CL_bin_27_GM000288, CL_bin_27_GM001244, CL_bin_27_GM001254, CL_bin_27_GM000479